# Phenylalanine metabolism - Actinoplanes sp. SE50/110
KEGG pathway ase00360
Organism: Actinoplanes sp. SE50/110 (Prokaryotes > Bacteria > Actinomycetota > Actinoplanes)
The steps and any description are KEGG's general ones. This genome's genes are matched to them by orthology.
Class: Metabolism > Amino acid metabolism

## Phenylacetate degradation, phenylaxetate => acetyl-CoA/succinyl-CoA (module M00878, partly present)
Step 1: Phenylacetic acid => Phenylacetyl-CoA. Reaction R02539. No gene is listed for this step.
Step 2: Phenylacetyl-CoA => 2-(1,2-Epoxy-1,2-dihydrophenyl)acetyl-CoA. Phenylacetyl-CoA + Oxygen + NADPH + H+ <=> 2-(1,2-Epoxy-1,2-dihydrophenyl)acetyl-CoA + H2O + NADP+ (R09838, EC 1.14.13.149). Catalysed by ring-1,2-phenylacetyl-CoA epoxidase subunit PaaA: paaA (ACPL_2911); ring-1,2-phenylacetyl-CoA epoxidase subunit PaaB: paaB (ACPL_2910); ring-1,2-phenylacetyl-CoA epoxidase subunit PaaC: paaI (ACPL_2909); ring-1,2-phenylacetyl-CoA epoxidase subunit PaaD: paaD (ACPL_2908); ring-1,2-phenylacetyl-CoA epoxidase subunit PaaE: paaK (ACPL_2907).
Step 3: 2-(1,2-Epoxy-1,2-dihydrophenyl)acetyl-CoA <=> 2-Oxepin-2(3H)-ylideneacetyl-CoA (R09837, EC 5.3.3.18). Catalysed by 2-(1,2-epoxy-1,2-dihydrophenyl)acetyl-CoA isomerase: ACPL_5517, chcB (ACPL_7846).
Step 4: 2-Oxepin-2(3H)-ylideneacetyl-CoA => 3-Oxo-5,6-dehydrosuberyl-CoA semialdehyde. Reaction R09836. No gene is listed for this step.
Step 5: 3-Oxo-5,6-dehydrosuberyl-CoA semialdehyde => 3-Oxo-5,6-dehydrosuberyl-CoA. Reaction R09820. No gene is listed for this step.
Step 6: 3-Oxo-5,6-dehydrosuberyl-CoA => 5-Carboxy-2-pentenoyl-CoA. 3-Oxo-5,6-dehydrosuberyl-CoA + CoA <=> 5-Carboxy-2-pentenoyl-CoA + Acetyl-CoA (R09839, EC 2.3.1.223). Catalysed by 2-(1,2-epoxy-1,2-dihydrophenyl)acetyl-CoA isomerase: ACPL_5517, chcB.
Step 7: 5-Carboxy-2-pentenoyl-CoA => (3S)-3-Hydroxyadipyl-CoA. 5-Carboxy-2-pentenoyl-CoA + H2O <=> (3S)-3-Hydroxyadipyl-CoA (R06942, EC 4.2.1.17). Catalysed by enoyl-CoA hydratase: ACPL_7403.
Step 8: (3S)-3-Hydroxyadipyl-CoA => 3-Oxoadipyl-CoA. (3S)-3-Hydroxyadipyl-CoA + NAD+ <=> 3-Oxoadipyl-CoA + NADH + H+ (R06941, EC 1.1.1.157). Catalysed by 3-hydroxybutyryl-CoA dehydrogenase: ACPL_7436.
Step 9: 3-Oxoadipyl-CoA => Succinyl-CoA. Reaction R00829. No gene is listed for this step.

## Further reactions
* trans-Cinnamate => cis-3-(3-Carboxyethenyl)-3,5-cyclohexadiene-1,2-diol. trans-Cinnamate + Oxygen + NADH + H+ <=> cis-3-(3-Carboxyethenyl)-3,5-cyclohexadiene-1,2-diol + NAD+ (R06783, EC 1.14.12.19). Catalysed by 3-phenylpropionate/trans-cinnamate dioxygenase ferredoxin component: bedB (ACPL_1873).
* trans-3-Hydroxycinnamate => trans-2,3-Dihydroxycinnamate. trans-3-Hydroxycinnamate + Oxygen + NADH + H+ <=> trans-2,3-Dihydroxycinnamate + H2O + NAD+ (R06787, EC 1.14.13.127). Catalysed by 3-(3-hydroxy-phenyl)propionate hydroxylase: mhpA (ACPL_5050).
* 3-(3-Hydroxyphenyl)propanoic acid => 3-(2,3-Dihydroxyphenyl)propanoate. 3-(3-Hydroxyphenyl)propanoic acid + Oxygen + NADH + H+ <=> 3-(2,3-Dihydroxyphenyl)propanoate + H2O + NAD+ (R06786, EC 1.14.13.127). Catalysed by 3-(3-hydroxy-phenyl)propionate hydroxylase: mhpA.
* Phenylpropanoate => cis-3-(Carboxy-ethyl)-3,5-cyclo-hexadiene-1,2-diol. Phenylpropanoate + Oxygen + NADH + H+ <=> cis-3-(Carboxy-ethyl)-3,5-cyclo-hexadiene-1,2-diol + NAD+ (R06782, EC 1.14.12.19). Catalysed by 3-phenylpropionate/trans-cinnamate dioxygenase ferredoxin component: bedB.
* Phenylpyruvate <=> L-Phenylalanine. L-Phenylalanine + 2-Oxoglutarate <=> Phenylpyruvate + L-Glutamate (R00694, EC 2.6.1.1, 2.6.1.9). Catalysed by aspartate aminotransferase: aspC (ACPL_2713), ACPL_6083; histidinol-phosphate aminotransferase: cobC (ACPL_1304), hisC (ACPL_1780), hisC (ACPL_6198), ACPL_8030.
* Phenylpyruvate => 2-Hydroxyphenylacetate. Phenylpyruvate + Oxygen <=> 2-Hydroxyphenylacetate + CO2 (R01372, EC 1.13.11.27). Catalysed by 4-hydroxyphenylpyruvate dioxygenase: ACPL_8028.
* 2-Phenylacetamide => Phenylacetic acid. 2-Phenylacetamide + H2O <=> Phenylacetic acid + Ammonia (R02540, EC 3.5.1.4). Catalysed by amidase: ACPL_965.
* L-Phenylalanine => 2-Phenylacetamide. L-Phenylalanine + Oxygen <=> 2-Phenylacetamide + CO2 (R00698, EC 1.11.1.21). Catalysed by catalase-peroxidase: katG (ACPL_3148), katG (ACPL_8199).
* Phenethylamine <=> Phenylacetaldehyde. Phenethylamine + Oxygen + H2O <=> Phenylacetaldehyde + Ammonia + Hydrogen peroxide (R02613, EC 1.4.3.21). Catalysed by primary-amine oxidase: tynA (ACPL_3926).

## Compounds on the reference map, across all species
Pyruvate; Acetyl-CoA; Succinate; L-Phenylalanine; L-Tyrosine; Acetaldehyde; Succinyl-CoA; Fumarate; Phenylpyruvate; trans-Cinnamate; Benzoyl-CoA; Phenylacetyl-CoA; 2-Hydroxy-2,4-pentadienoate; Phenylacetaldehyde; 4-Hydroxyphenylacetate; 3-(2-Hydroxyphenyl)propanoate; trans-2-Hydroxycinnamate; alpha-Oxo-benzeneacetic acid; 3-Oxoadipyl-CoA; D-Phenylalanine; 2-Phenylacetamide; 2-Hydroxy-3-phenylpropenoate; N-Acetyl-L-phenylalanine; 4-Hydroxy-2-oxopentanoate; 3-(2,3-Dihydroxyphenyl)propanoate; Phenylacetylglutamine; 2-Hydroxy-6-oxonona-2,4-diene-1,9-dioate; Phenethylamine; 3-Hydroxyphenylacetate; Phenylacetylglycine; Phenyllactate; Phenylpropanoate; 2-Hydroxyphenylacetate; Phenylethyl alcohol; 2,6-Dihydroxyphenylacetate; Phenylacetic acid; 3-(3-Hydroxyphenyl)propanoic acid; cis-3-(Carboxy-ethyl)-3,5-cyclo-hexadiene-1,2-diol; trans-3-Hydroxycinnamate; cis-3-(3-Carboxyethenyl)-3,5-cyclohexadiene-1,2-diol; trans-2,3-Dihydroxycinnamate; 2-Hydroxy-6-ketononatrienedioate; 5-Carboxy-2-pentenoyl-CoA; (3S)-3-Hydroxyadipyl-CoA; Phenylglyoxylyl-CoA; 3-Oxo-5,6-dehydrosuberyl-CoA; 3-Oxo-5,6-dehydrosuberyl-CoA semialdehyde; 2-Oxepin-2(3H)-ylideneacetyl-CoA; 2-(1,2-Epoxy-1,2-dihydrophenyl)acetyl-CoA; Polyporic acid; Ascocorynin

## Related pathways
* Glycolysis / Gluconeogenesis; Citrate cycle (TCA cycle); Tyrosine metabolism; Benzoate degradation; Phenylalanine, tyrosine and tryptophan biosynthesis; Styrene degradation
